Valine, leucine and isoleucine degradation in an organism or community that the file does not name
Subsystem of SRR9274607.asm1 (Gibbons-Lab/2021_microbiome_course_data), a genome-scale metabolic model of an organism or community that the file does not name. It holds 8 reactions and 8 genes.
The model file names no subsystems; reactions are grouped by the subsystem or pathway that their identifiers have in BiGG, VMH, KEGG or MetaCyc, so a group may be only a fragment of its pathway.

- Trans-2-Methylbut-2-enoyl-CoA + H2O -> (S)-3-Hydroxy-2-methylbutyryl-CoA in the cytosol. 2 Methylprop 2 enoyl CoA  2 Methylbut 2 enoyl CoA (EC 4.2.1.17), encoded by k141_614_117.
- (S)-3-Hydroxy-2-methylbutyryl-CoA + NAD+ <-> 2-Methyl-3-acetoacetyl-CoA + H+ + NADH in the cytosol. 3 hydroxyacyl CoA dehydrogenase  2 Methylacetoacetyl CoA (EC 1.1.1.178, 1.1.1.35), encoded by k141_2133_19.
- 2-Methyl-3-acetoacetyl-CoA + CoA -> Acetyl-CoA + Propanoyl-CoA in the cytosol. 2-Methylacetyl-CoA thiolase (EC 2.3.1.16, 2.3.1.9), no gene assigned.
- 3-Methylbut-2-enoyl-CoA + ATP + Bicarbonate -> 3-Methylglutaconyl-CoA + ADP + H+ + Phosphate in the cytosol. Methylcrotonoyl-CoA carboxylase (EC 6.4.1.4), encoded by k141_77_16 or (k141_77_14 and k141_77_16).
- 3-Methylglutaconyl-CoA + H2O <-> Hydroxymethylglutaryl CoA in the cytosol. Methylglutaconyl-CoA hydratase (EC 4.2.1.18), no gene assigned.
- 4-Methyl-2-oxopentanoate + CoA + NAD+ <-> CO2 + Isovaleryl-CoA + NADH in the cytosol. 2-oxoisovalerate dehydrogenase (acylating; 4-methyl-2-oxopentaoate) (EC 1.2.1.25), encoded by (k141_1150_3 and k141_1319_124) or (k141_1319_123 and k141_1319_124) or (k141_1319_124 and k141_564_11) or (k141_1150_3 and k141_1319_123 and k141_1319_124) or (k141_1319_123 and k141_1319_124 and k141_564_11).
- 3-Methyl-2-oxobutanoate + CoA + NAD+ -> CO2 + Isobutyryl-CoA + NADH in the cytosol. 2-oxoisovalerate dehydrogenase (acylating; 3-methyl-2-oxobutanoate) (EC 1.2.1.25), encoded by (k141_1150_3 and k141_1319_124) or (k141_1319_123 and k141_1319_124) or (k141_1319_124 and k141_564_11) or (k141_1150_3 and k141_1319_123 and k141_1319_124) or (k141_1319_123 and k141_1319_124 and k141_564_11).
- (S)-3-Methyl-2-oxopentanoate + CoA + NAD+ -> 2-Methylbutanoyl-CoA + CO2 + NADH in the cytosol. 2-oxoisovalerate dehydrogenase (acylating; 3-methyl-2-oxopentanoate) (EC 1.2.1.25), encoded by (k141_1150_3 and k141_1319_124) or (k141_1319_123 and k141_1319_124) or (k141_1319_124 and k141_564_11) or (k141_1150_3 and k141_1319_123 and k141_1319_124) or (k141_1319_123 and k141_1319_124 and k141_564_11).

Genes: k141_614_117, k141_2133_19, k141_77_16, k141_77_14, k141_1150_3, k141_1319_124, k141_1319_123, k141_564_11